Glyoxylate and dicarboxylate metabolism in an organism or community that the file does not name
Subsystem of bin99.mdl (vicru93/Community-scale-metabolic-modelling-in-AD), a genome-scale metabolic model of an organism or community that the file does not name. It holds 3 reactions and 7 genes.
The model file names no subsystems; reactions are grouped by the subsystem or pathway that their identifiers have in BiGG, VMH, KEGG or MetaCyc, so a group may be only a fragment of its pathway.

1. (R,R)-tartrate hydro-lyase (oxaloacetate-forming), EC 4.2.1.32
   Tartrate => H2O + Oxaloacetate  (cytosol)
   Genes: bin99.fa_assembly.RAST.CDS.1834 and bin99.fa_assembly.RAST.CDS.1214

2. 4-hydroxy-2-oxoglutarate glyoxylate-lyase (pyruvate-forming), EC 4.1.3.42, 4.1.3.16
   4-Hydroxy-2-oxoglutarate <=> Pyruvate + Glyoxalate  (cytosol)
   Genes: bin99.fa_assembly.RAST.CDS.1282

3. 2-Phosphoglycolate phosphohydrolase, EC 3.1.3.18
   H2O + 2-Phosphoglycolate => Phosphate + Glycolate  (cytosol)
   Genes: bin99.fa_assembly.RAST.CDS.1733 and bin99.fa_assembly.RAST.CDS.1733_mRNA and bin99.fa_assembly.RAST.CDS.1498 and bin99.fa_assembly.RAST.CDS.1498_mRNA